A KEGG organism pathway
Organism: Pseudonocardia sp. EC080625-04 (Prokaryotes > Bacteria > Actinomycetota > Pseudonocardia)
The steps and any description are KEGG's general ones. This genome's genes are matched to them by orthology.

Reactions
  3-Hydroxy-3-(4-methylpent-3-en-1-yl)glutaryl-CoA => 7-Methyl-3-oxo-6-octenoyl-CoA. 3-Hydroxy-3-(4-methylpent-3-en-1-yl)glutaryl-CoA <=> 7-Methyl-3-oxo-6-octenoyl-CoA + Acetate (R08090, EC 4.1.3.4). Catalysed by hydroxymethylglutaryl-CoA lyase: FRP1_02550, FRP1_08050, FRP1_19390.
  7-Methyl-3-oxo-6-octenoyl-CoA => 5-Methylhex-4-enoyl-CoA. 7-Methyl-3-oxo-6-octenoyl-CoA + CoA <=> 5-Methylhex-4-enoyl-CoA + Acetyl-CoA (R08091, EC 2.3.1.16). Catalysed by acetyl-CoA acyltransferase: FRP1_08375, FRP1_19925, FRP1_20740.
  (2E)-5-Methylhexa-2,4-dienoyl-CoA => 3-Hydroxy-5-methylhex-4-enoyl-CoA. (2E)-5-Methylhexa-2,4-dienoyl-CoA + H2O <=> 3-Hydroxy-5-methylhex-4-enoyl-CoA (R08093, EC 4.2.1.17). Catalysed by enoyl-CoA hydratase: FRP1_01365, FRP1_03635, FRP1_10830; 3-hydroxyacyl-CoA dehydrogenase / enoyl-CoA hydratase / 3-hydroxybutyryl-CoA epimerase: FRP1_23370.
  3-Hydroxy-5-methylhex-4-enoyl-CoA => 5-Methyl-3-oxo-4-hexenoyl-CoA. 3-Hydroxy-5-methylhex-4-enoyl-CoA + NAD+ <=> 5-Methyl-3-oxo-4-hexenoyl-CoA + NADH + H+ (R08094, EC 1.1.1.35). Catalysed by 3-hydroxyacyl-CoA dehydrogenase / enoyl-CoA hydratase / 3-hydroxybutyryl-CoA epimerase: FRP1_23370.
  5-Methyl-3-oxo-4-hexenoyl-CoA => 3-Methylcrotonyl-CoA. 5-Methyl-3-oxo-4-hexenoyl-CoA + CoA <=> 3-Methylcrotonyl-CoA + Acetyl-CoA (R08095, EC 2.3.1.16). Catalysed by acetyl-CoA acyltransferase: FRP1_08375, FRP1_19925, FRP1_20740.
  cis-2-Methyl-5-isopropylhexa-2,5-dienoyl-CoA => 3-Hydroxy-2,6-dimethyl-5-methylene-heptanoyl-CoA. cis-2-Methyl-5-isopropylhexa-2,5-dienoyl-CoA + H2O <=> 3-Hydroxy-2,6-dimethyl-5-methylene-heptanoyl-CoA (R06411, EC 4.2.1.17). Catalysed by enoyl-CoA hydratase: FRP1_01365, FRP1_03635, FRP1_10830; 3-hydroxyacyl-CoA dehydrogenase / enoyl-CoA hydratase / 3-hydroxybutyryl-CoA epimerase: FRP1_23370.
  trans-2-Methyl-5-isopropylhexa-2,5-dienoyl-CoA => 3-Hydroxy-2,6-dimethyl-5-methylene-heptanoyl-CoA. trans-2-Methyl-5-isopropylhexa-2,5-dienoyl-CoA + H2O <=> 3-Hydroxy-2,6-dimethyl-5-methylene-heptanoyl-CoA (R06412, EC 4.2.1.17). Catalysed by enoyl-CoA hydratase: FRP1_01365, FRP1_03635, FRP1_10830; 3-hydroxyacyl-CoA dehydrogenase / enoyl-CoA hydratase / 3-hydroxybutyryl-CoA epimerase: FRP1_23370.
  Links (R)-(+)-Citronellal and Citronellate. (R)-(+)-Citronellal + NAD+ + H2O <=> Citronellate + NADH + H+ (R08087, EC 1.2.1.-). Catalysed by citronellol/citronellal dehydrogenase: FRP1_11040.
  Links (S)-(-)-Citronellal and Citronellate. (S)-(-)-Citronellal + NAD+ + H2O <=> Citronellate + NADH + H+ (R08096, EC 1.2.1.-). Catalysed by citronellol/citronellal dehydrogenase: FRP1_11040.
  Links beta-Citronellol and (R)-(+)-Citronellal. beta-Citronellol + NAD+ <=> (R)-(+)-Citronellal + NADH + H+ (R10125, EC 1.1.1.-). Catalysed by citronellol/citronellal dehydrogenase: FRP1_11040.
  Links (-)-Citronellol and (S)-(-)-Citronellal. (-)-Citronellol + NAD+ <=> (S)-(-)-Citronellal + NADH + H+ (R10126, EC 1.1.1.-). Catalysed by citronellol/citronellal dehydrogenase: FRP1_11040.

The pathway described above: Pinene, camphor and geraniol degradation - Pseudonocardia sp. EC080625-04
KEGG pathway psee00907
Class: Metabolism > Metabolism of terpenoids and polyketides
